inosine-5'-phosphate biosynthesis I in Streptococcus sp. oral taxon 071 str. 73H25AP
Subsystem of Generated by homology with MetaCyc database (JunGeng/Microbiota-D3), a genome-scale metabolic model of Streptococcus sp. oral taxon 071 str. 73H25AP. It holds 5 reactions and 4 genes.

- IMP + H2O ⇌ 5-formamido-1-(5-phospho-D-ribosyl)-imidazole-4-carboxamide in the system. inosine monophosphate cyclohydrolase;IMP cyclohydrolase (EC 3.5.4.10), encoded by WP_000166531.1.
- 5-amino-1-(5-phospho-D-ribosyl)imidazole-4-carboxamide + FORMYL-THF-GLU-N ⇌ 5-formamido-1-(5-phospho-D-ribosyl)-imidazole-4-carboxamide + H4PteGlun in the system. phosphoribosylaminoimidazolecarboxamide formyltransferase;AICAR transformylase;aminoimidazole carboxamide ribonucleotide formyltransferase (EC 2.1.2.3), encoded by WP_000166531.1.
- N5-carboxyaminoimidazole ribonucleotide → 5-amino-1-(5-phospho-D-ribosyl)imidazole-4-carboxylate in the system. N5-carboxyaminoimidazole ribonucleotide mutase (EC 5.4.99.18), encoded by WP_000165788.1. PMID 8117684.
- ATP + L-aspartate + 5-amino-1-(5-phospho-D-ribosyl)imidazole-4-carboxylate → ADP + 5'-phosphoribosyl-4-(N-succinocarboxamide)-5-aminoimidazole + H+ + phosphate in the system. phosphoribosylaminoimidazole-succinocarboxamide synthase;phosphoribosylamidoimidazole-succinocarboxamide synthetase (EC 6.3.2.6), encoded by WP_009755482.1.
- 5'-phosphoribosyl-4-(N-succinocarboxamide)-5-aminoimidazole ⇌ 5-amino-1-(5-phospho-D-ribosyl)imidazole-4-carboxamide + fumarate in the system. adenylosuccinate lyase;SAICAR lyase;5'-phosphoribosyl-4-(N-succinocarboxamide)-5-aminoimidazole lyase (EC 4.3.2.2), encoded by WP_000572899.1.